Pyrimidine metabolism in an organism or community that the file does not name
Subsystem of ZS_bin_9_pep (JianfengLiu1/Biohydrogen_GEMs_iMeta), a genome-scale metabolic model of an organism or community that the file does not name. It holds 15 reactions and 3 genes.
The model file names no subsystems; reactions are grouped by the subsystem or pathway that their identifiers have in BiGG, VMH, KEGG or MetaCyc, so a group may be only a fragment of its pathway.

1. DATP:cytidine 5'-phosphotransferase (DATCY), EC 2.7.1.48
   Cytidine + DATP => CMP + DADP + H+  (cytosol)
   Genes: ZS_bin_9_GM000823
   KEGG R01548; MetaNetX MNXR97172

2. DATP:uridine 5'-phosphotransferase (DATUP), EC 2.7.1.48
   DATP + Uridine => DADP + H+ + UMP  (cytosol)
   Genes: ZS_bin_9_GM000823
   KEGG R01549; MetaNetX MNXR97177

3. DCMP deaminase (DCMPDA), EC 3.5.4.12
   DCMP + H2O + H+ => DUMP + Ammonium  (cytosol)
   Genes: ZS_bin_9_GM001035
   Rhea 22924, 22925; KEGG R01663; MetaNetX MNXR97185

4. DCTP:cytidine 5'-phosphotransferase (DCTCP), EC 2.7.1.48
   Cytidine + DCTP => CMP + DCDP + H+  (cytosol)
   Genes: ZS_bin_9_GM000823
   KEGG R02371; MetaNetX MNXR97200

5. DCTP:uridine 5'-phosphotransferase (DCTUP), EC 2.7.1.48
   DCTP + Uridine => DCDP + H+ + UMP  (cytosol)
   Genes: ZS_bin_9_GM000823
   KEGG R02327; MetaNetX MNXR97206

6. DGTP:cytidine 5'-phosphotransferase (DGTCY), EC 2.7.1.48
   Cytidine + DGTP => CMP + DGDP + H+  (cytosol)
   Genes: ZS_bin_9_GM000823
   KEGG R02091; MetaNetX MNXR97326

7. DGTP:uridine 5'-phosphotransferase (DGTUP), EC 2.7.1.48
   DGTP + Uridine => DGDP + H+ + UMP  (cytosol)
   Genes: ZS_bin_9_GM000823
   KEGG R01880; MetaNetX MNXR97351

8. DTTP:cytidine 5'-phosphotransferase (DTTGY), EC 2.7.1.48
   Cytidine + DTTP => CMP + DTDP + H+  (cytosol)
   Genes: ZS_bin_9_GM000823
   KEGG R02096; MetaNetX MNXR97808

9. DTTP:uridine 5'-phosphotransferase (DTTUP), EC 2.7.1.48
   DTTP + Uridine => DTDP + H+ + UMP  (cytosol)
   Genes: ZS_bin_9_GM000823
   KEGG R02097; MetaNetX MNXR97811

10. DUTP:cytidine 5'-phosphotransferase (DUTCP), EC 2.7.1.48
   Cytidine + DUTP <=> CMP + DUDP + H+  (cytosol)
   Genes: ZS_bin_9_GM000823
   KEGG R02372; MetaNetX MNXR97821

11. DUTP:uridine 5'-phosphotransferase (DUTUP), EC 2.7.1.48
   DUTP + Uridine => DUDP + H+ + UMP  (cytosol)
   Genes: ZS_bin_9_GM000823
   KEGG R02332; MetaNetX MNXR97823

12. ITP:cytidine 5'-phosphotransferase (ITCY), EC 2.7.1.48
   Cytidine + ITP => CMP + H+ + IDP  (cytosol)
   Genes: ZS_bin_9_GM000823 or ZS_bin_9_GM001360
   KEGG R00962; MetaNetX MNXR100885

13. Uridine kinase (ITP:Uridine) (URIK3), EC 2.7.1.48
   ITP + Uridine => H+ + IDP + UMP  (cytosol)
   Genes: ZS_bin_9_GM000823 or ZS_bin_9_GM001360
   KEGG R00970; MetaNetX MNXR105164

14. UTP:cytidine 5'-phosphotransferase (UTCY), EC 2.7.1.48
   Cytidine + UTP => CMP + H+ + UDP  (cytosol)
   Genes: ZS_bin_9_GM000823
   KEGG R00516; MetaNetX MNXR105173

15. UTP:uridine 5'-phosphotransferase (UTUP), EC 2.7.1.48
   Uridine + UTP => H+ + UDP + UMP  (cytosol)
   Genes: ZS_bin_9_GM000823
   KEGG R00967; MetaNetX MNXR105177